Starch and sucrose metabolism in Limosilactobacillus fermentum Lf1
Subsystem of Lactobacillus fermentum Lf1 (Tjmoutinho/Lactobacillus), a genome-scale metabolic model of Limosilactobacillus fermentum Lf1. It holds 5 reactions and 3 genes.
The model file names no subsystems; reactions are grouped by the subsystem or pathway that their identifiers have in BiGG, VMH, KEGG or MetaCyc, so a group may be only a fragment of its pathway.

- Phosphate + TRHL <=> D-Glucose + beta-D-Glucose 1-phosphate in the cytosol. alpha,alpha-Trehalose:orthophosphate beta-D-glucosyltransferase (EC 2.4.1.64), encoded by 1318629_._3_._peg_._27.
- Phosphate + Maltose <=> D-Glucose + beta-D-Glucose 1-phosphate in the cytosol. Maltose:phosphate 1-beta-D-glucosyltransferase (EC 2.4.1.8), encoded by 1318629_._3_._peg_._27.
- H2O + Amylotriose <=> D-Glucose + Maltose in the cytosol. Maltodextrin glucosidase (maltotriose) (EC 2.4.1.8, 3.2.1.20), encoded by 1318629_._3_._peg_._674.
- H2O + Maltose => 2 D-Glucose in the cytosol. maltose glucohydrolase (EC 3.2.1.20), encoded by 1318629_._3_._peg_._674.
- beta-D-Glucose 1-phosphate <=> beta-D-Glucose 6-phosphate in the cytosol. beta-D-Glucose 1-phosphate 1,6-phosphomutase (EC 5.4.2.6), encoded by 1318629_._3_._peg_._28 or 1318629_._3_._peg_._28.

Genes: 1318629_._3_._peg_._674, 1318629_._3_._peg_._27, 1318629_._3_._peg_._28